Metabolic pathways - Kosakonia sp. SMBL-WEM22 (part 9 of 9)
KEGG pathway kob01100
Organism: Kosakonia sp. SMBL-WEM22 (Prokaryotes > Bacteria > Enterobacteria > Kosakonia)
Projected from a reference pathway through KEGG orthologs, so not all of it need apply to this organism.

## Further reactions
  2-Keto-D-gluconic acid <=> D-Gluconic acid. D-Gluconic acid + NADP+ <=> 2-Keto-D-gluconic acid + NADPH + H+ (R01739, EC 1.1.1.215). Catalysed by glyoxylate/hydroxypyruvate/2-ketogluconate reductase: ghrB.
  O-Acetyl-L-homoserine <=> L-Homoserine. Acetyl-CoA + L-Homoserine <=> CoA + O-Acetyl-L-homoserine (R01776, EC 2.3.1.31). Catalysed by homoserine O-succinyltransferase/O-acetyltransferase: metA.
  O-Acetyl-L-homoserine <=> L-Homocysteine. O-Acetyl-L-homoserine + Thiosulfate + Thioredoxin + H+ <=> L-Homocysteine + Sulfite + Thioredoxin disulfide + Acetate (R02026). Catalysed by cystathionine gamma-synthase: metB.
  Mannitol <=> D-Mannitol 1-phosphate. D-Mannitol 1-phosphate + H2O <=> Mannitol + Orthophosphate (R02167, EC 3.1.3.22). Catalysed by mannitol-1-/sugar-/sorbitol-6-phosphatase: HF650_16210; mannitol-1-/sugar-/sorbitol-6-/2-deoxyglucose-6-phosphatase: hxpB (HF650_10220).
  D-Mannitol 1-phosphate <=> D-Fructose 6-phosphate. D-Mannitol 1-phosphate + NAD+ <=> D-Fructose 6-phosphate + NADH + H+ (R00758, EC 1.1.1.17). Catalysed by mannitol-1-phosphate 5-dehydrogenase: mtlD (HF650_00760).
  (S)-Lactaldehyde <=> (S)-Lactate. (S)-Lactaldehyde + NAD+ + H2O <=> (S)-Lactate + NADH + H+ (R01446, EC 1.2.1.22). Catalysed by lactaldehyde dehydrogenase / glycolaldehyde dehydrogenase: aldA.
  Arachidonate <=> Phosphatidylcholine. Phosphatidylcholine + H2O <=> 1-Acyl-sn-glycero-3-phosphocholine + Arachidonate (R01317, EC 3.1.1.4). Catalysed by phospholipase A1/A2: pldA.
  Nicotinamide-beta-riboside <=> Nicotinamide. Nicotinamide-beta-riboside + Orthophosphate <=> Nicotinamide + alpha-D-Ribose 1-phosphate (R02294, EC 2.4.2.1). Catalysed by purine-nucleoside phosphorylase: deoD.
  Nicotinamide-beta-riboside <=> Nicotinamide D-ribonucleotide. Nicotinamide D-ribonucleotide + H2O <=> Nicotinamide-beta-riboside + Orthophosphate (R02323, EC 3.1.3.5). Catalysed by 5'-nucleotidase: HF650_07160; 5'/3'-nucleotidase: HF650_15700, surE; 5'-nucleotidase / UDP-sugar diphosphatase: HF650_01905, HF650_06035.
  Nicotinamide D-ribonucleotide <=> NAD+. NAD+ + H2O <=> AMP + Nicotinamide D-ribonucleotide (R00103, EC 3.6.1.22, 3.6.1.9). Catalysed by NAD+ diphosphatase: nudC; nucleoside triphosphate diphosphatase: mazG.
  Nicotinamide D-ribonucleotide <=> NAD+. ATP + Nicotinamide D-ribonucleotide <=> Diphosphate + NAD+ (R00137, EC 2.7.7.1, 2.7.7.18). Catalysed by nicotinate-nucleotide adenylyltransferase: nadD; HTH-type transcriptional regulator, transcriptional repressor of NAD biosynthesis genes: nadR, HF650_22665.
  Nicotinamide D-ribonucleotide <=> Nicotinamide. Nicotinamide D-ribonucleotide + Diphosphate <=> Nicotinamide + 5-Phospho-alpha-D-ribose 1-diphosphate (R01271, EC 2.4.2.12). Catalysed by nicotinamide phosphoribosyltransferase: HF650_21880.
  Nicotinamide D-ribonucleotide <=> Nicotinate D-ribonucleotide. Nicotinamide D-ribonucleotide + H2O <=> Nicotinate D-ribonucleotide + Ammonia (R02322, EC 3.5.1.42). Catalysed by nicotinamide-nucleotide amidase: pncC (HF650_18890).
  Nicotinamide-beta-riboside <=> Nicotinamide D-ribonucleotide. ATP + Nicotinamide-beta-riboside <=> ADP + Nicotinamide D-ribonucleotide (R02324, EC 2.7.1.22). Catalysed by HTH-type transcriptional regulator, transcriptional repressor of NAD biosynthesis genes: nadR, HF650_22665.
  L-Rhamnose <=> L-Rhamnulose (R02437, EC 5.3.1.14). Catalysed by L-rhamnose isomerase: HF650_23870.
  L-Rhamnulose <=> L-Rhamnulose 1-phosphate. ATP + L-Rhamnulose <=> ADP + L-Rhamnulose 1-phosphate (R03014, EC 2.7.1.5). Catalysed by rhamnulokinase: rhaB.
  L-Rhamnulose 1-phosphate <=> Glycerone phosphate. L-Rhamnulose 1-phosphate <=> Glycerone phosphate + (S)-Lactaldehyde (R02263, EC 4.1.2.19). Catalysed by rhamnulose-1-phosphate aldolase: rhaD.
  Deoxycytidine <=> Deoxyuridine. Deoxycytidine + H2O <=> Deoxyuridine + Ammonia (R02485, EC 3.5.4.5). Catalysed by cytidine deaminase: cdd.
  Deoxyuridine <=> dUMP. ATP + Deoxyuridine <=> ADP + dUMP (R02099, EC 2.7.1.21). Catalysed by thymidine kinase: tdk.
  Deoxyuridine <=> dUMP. dUMP + H2O <=> Deoxyuridine + Orthophosphate (R02102, EC 3.1.3.5, 3.1.3.89, 3.1.3.-). Catalysed by 5'-nucleotidase: HF650_07160; 5'/3'-nucleotidase: HF650_15700, surE; 5'-deoxynucleotidase: yfbR; pyrimidine 5'-nucleotidase: yjjG; 5'-nucleotidase / UDP-sugar diphosphatase: HF650_01905, HF650_06035.
  Deoxyuridine <=> Uracil. Deoxyuridine + Orthophosphate <=> Uracil + 2-Deoxy-D-ribose 1-phosphate (R02484, EC 2.4.2.3, 2.4.2.4, 2.4.2.1). Catalysed by uridine phosphorylase: udp; thymidine phosphorylase: deoA; purine-nucleoside phosphorylase: deoD.
  (R)-Lactaldehyde <=> Methylglyoxal. (R)-Lactaldehyde + NAD+ <=> Methylglyoxal + NADH + H+ (R02527, EC 1.1.1.79). Catalysed by glyoxylate/hydroxypyruvate reductase: ghrA.
  (R)-S-Lactoylglutathione <=> Methylglyoxal. (R)-S-Lactoylglutathione <=> Glutathione + Methylglyoxal (R02530, EC 4.4.1.5). Catalysed by lactoylglutathione lyase: gloA (HF650_10530).
  Mannitol <=> D-Mannitol 1-phosphate. Protein N(pi)-phospho-L-histidine + Mannitol <=> Protein histidine + D-Mannitol 1-phosphate (R02704, EC 2.7.1.197). Catalysed by mannitol PTS system EIICBA or EIICB component: HF650_00765.
  beta-D-Fructose 6-phosphate <=> alpha-D-Glucose 6-phosphate. alpha-D-Glucose 6-phosphate <=> beta-D-Fructose 6-phosphate (R02740, EC 5.3.1.9). Catalysed by glucose-6-phosphate isomerase: pgi.
  2-Deoxy-D-ribose 1-phosphate <=> 2-Deoxy-D-ribose 5-phosphate (R02749, EC 5.4.2.7). Catalysed by phosphopentomutase: deoB.
  2-Deoxy-D-ribose 5-phosphate <=> D-Glyceraldehyde 3-phosphate. 2-Deoxy-D-ribose 5-phosphate <=> D-Glyceraldehyde 3-phosphate + Acetaldehyde (R01066, EC 4.1.2.4). Catalysed by deoxyribose-phosphate aldolase: deoC (HF650_03770).
  2-Deoxy-D-ribose 5-phosphate <=> Deoxyribose. 2-Deoxy-D-ribose 5-phosphate + ADP <=> Deoxyribose + ATP (R02750, EC 2.7.1.15). Catalysed by ribokinase: rbsK.
  3-Oxoacyl-[acyl-carrier protein] <=> (3R)-3-Hydroxyacyl-[acyl-carrier protein]. (3R)-3-Hydroxyacyl-[acyl-carrier protein] + NADP+ <=> 3-Oxoacyl-[acyl-carrier protein] + NADPH + H+ (R02767, EC 1.1.1.100). Catalysed by 3-oxoacyl-[acyl-carrier protein] reductase: HF650_08880, fabG.
  (3R)-3-Hydroxyacyl-[acyl-carrier protein] <=> trans-2,3-Dehydroacyl-[acyl-carrier protein]. (3R)-3-Hydroxyacyl-[acyl-carrier protein] <=> trans-2,3-Dehydroacyl-[acyl-carrier protein] + H2O (R10208, EC 4.2.1.59). Catalysed by 3-hydroxyacyl-[acyl-carrier protein] dehydratase / trans-2-decenoyl-[acyl-carrier protein] isomerase: fabA; 3-hydroxyacyl-[acyl-carrier-protein] dehydratase: fabZ.
  UDP-N-acetylmuramoyl-L-alanine <=> UDP-N-acetylmuramoyl-L-alanyl-D-glutamate. ATP + UDP-N-acetylmuramoyl-L-alanine + D-Glutamate <=> ADP + Orthophosphate + UDP-N-acetylmuramoyl-L-alanyl-D-glutamate (R02783, EC 6.3.2.9). Catalysed by UDP-N-acetylmuramoylalanine--D-glutamate ligase: murD (HF650_04215).
  UDP-N-acetylmuramoyl-L-alanyl-gamma-D-glutamyl-L-lysine <=> UDPMurNAc(oyl-L-Ala-D-gamma-Glu-L-Lys-D-Ala-D-Ala). ATP + UDP-N-acetylmuramoyl-L-alanyl-gamma-D-glutamyl-L-lysine + D-Alanyl-D-alanine <=> ADP + Orthophosphate + UDPMurNAc(oyl-L-Ala-D-gamma-Glu-L-Lys-D-Ala-D-Ala) (R04573, EC 6.3.2.10). Catalysed by UDP-N-acetylmuramoyl-tripeptide--D-alanyl-D-alanine ligase: murF.
  UDPMurNAc(oyl-L-Ala-D-gamma-Glu-L-Lys-D-Ala-D-Ala) <=> MurAc(oyl-L-Ala-D-gamma-Glu-L-Lys-D-Ala-D-Ala)-diphospho-undecaprenol. UDPMurNAc(oyl-L-Ala-D-gamma-Glu-L-Lys-D-Ala-D-Ala) + di-trans,poly-cis-Undecaprenyl phosphate <=> UMP + MurAc(oyl-L-Ala-D-gamma-Glu-L-Lys-D-Ala-D-Ala)-diphospho-undecaprenol (R05629, EC 2.7.8.13). Catalysed by phospho-N-acetylmuramoyl-pentapeptide-transferase: mraY.
  MurAc(oyl-L-Ala-D-gamma-Glu-L-Lys-D-Ala-D-Ala)-diphospho-undecaprenol <=> Undecaprenyl-diphospho-N-acetylmuramoyl-(N-acetylglucosamine)-L-alanyl-gamma-D-glutamyl-L-lysyl-D-alanyl-D-alanine. MurAc(oyl-L-Ala-D-gamma-Glu-L-Lys-D-Ala-D-Ala)-diphospho-undecaprenol + UDP-N-acetyl-alpha-D-glucosamine <=> Undecaprenyl-diphospho-N-acetylmuramoyl-(N-acetylglucosamine)-L-alanyl-gamma-D-glutamyl-L-lysyl-D-alanyl-D-alanine + UDP (R05662, EC 2.4.1.227). Catalysed by UDP-N-acetylglucosamine--N-acetylmuramyl-(pentapeptide) pyrophosphoryl-undecaprenol N-acetylglucosamine transferase: murG.
  XTP <=> Xanthosine 5'-phosphate. XTP + H2O <=> Xanthosine 5'-phosphate + Diphosphate (R02720, EC 3.6.1.66). Catalysed by XTP/dITP diphosphohydrolase: HF650_20125.
  Pantetheine <=> Pantetheine 4'-phosphate. ATP + Pantetheine <=> ADP + Pantetheine 4'-phosphate (R02971, EC 2.7.1.33). Catalysed by type I pantothenate kinase: coaA.
  3-Mercaptolactate <=> Mercaptopyruvate. 3-Mercaptolactate + NAD+ <=> Mercaptopyruvate + NADH + H+ (R03104, EC 1.1.1.27). Catalysed by L-lactate dehydrogenase: HF650_11100.
  UDP-N-acetylmuramoyl-L-alanine <=> UDP-N-acetylmuramate. ATP + UDP-N-acetylmuramate + L-Alanine <=> ADP + Orthophosphate + UDP-N-acetylmuramoyl-L-alanine (R03193, EC 6.3.2.8). Catalysed by UDP-N-acetylmuramate--alanine ligase: murC (HF650_04230).
  O-Acetyl-L-homoserine <=> L-Cystathionine. O-Acetyl-L-homoserine + L-Cysteine <=> L-Cystathionine + Acetate (R03217, EC 2.5.1.48). Catalysed by cystathionine gamma-synthase: metB.
  2',3'-Cyclic AMP <=> 3'-AMP. 2',3'-Cyclic AMP + H2O <=> 3'-AMP (R03537, EC 3.1.4.16). Catalysed by 2',3'-cyclic-nucleotide 2'-phosphodiesterase / 3'-nucleotidase: HF650_02860.
  3'-AMP <=> Adenosine. 3'-AMP + H2O <=> Adenosine + Orthophosphate (R01562, EC 3.1.3.6). Catalysed by 2',3'-cyclic-nucleotide 2'-phosphodiesterase / 3'-nucleotidase: HF650_02860; 5'/3'-nucleotidase: HF650_15700, surE.
  2',3'-Cyclic UMP <=> 3'-UMP. 2',3'-Cyclic UMP + H2O <=> 3'-UMP (R03538, EC 3.1.4.16). Catalysed by 2',3'-cyclic-nucleotide 2'-phosphodiesterase / 3'-nucleotidase: HF650_02860.
  3'-UMP <=> Uridine. 3'-UMP + H2O <=> Uridine + Orthophosphate (R01877, EC 3.1.3.6). Catalysed by 2',3'-cyclic-nucleotide 2'-phosphodiesterase / 3'-nucleotidase: HF650_02860; 5'/3'-nucleotidase: HF650_15700, surE.
  Carbamate <=> Carbamoyl phosphate. ATP + Carbamate <=> ADP + Carbamoyl phosphate (R01395, EC 2.7.2.2, 6.3.5.5). Catalysed by carbamate kinase: arcC; carbamoyl-phosphate synthase large subunit: carB; carbamoyl-phosphate synthase small subunit: carA.
  L-Selenocysteine <=> L-Alanine + Hydrogen selenide. L-Selenocysteine + Reduced acceptor <=> Hydrogen selenide + L-Alanine + Acceptor (R03599, EC 4.4.1.16). Catalysed by cysteine desulfurase / selenocysteine lyase: sufS (HF650_10425).
  Hydrogen selenide <=> Selenophosphoric acid. ATP + Hydrogen selenide + H2O <=> AMP + Selenophosphoric acid + Orthophosphate (R03595, EC 2.7.9.3). Catalysed by selenide, water dikinase: selD (HF650_10115).
  Selenophosphoric acid <=> L-Selenocysteinyl-tRNA(Sec). L-Seryl-tRNA(Sec) + Selenophosphoric acid <=> L-Selenocysteinyl-tRNA(Sec) + Orthophosphate (R08219, EC 2.9.1.1). Catalysed by L-seryl-tRNA(Ser) seleniumtransferase: selA (HF650_00775), HF650_03000.
  Linoleate <=> Phosphatidylcholine. Phosphatidylcholine + H2O <=> 1-Acyl-sn-glycero-3-phosphocholine + Linoleate (R07064, EC 3.1.1.4). Catalysed by phospholipase A1/A2: pldA.
  Glutaminyl-tRNA <=> L-Glutamine. ATP + L-Glutamine + tRNA(Gln) <=> AMP + Diphosphate + Glutaminyl-tRNA (R03652, EC 6.1.1.18). Catalysed by glutaminyl-tRNA synthetase: glnS (HF650_07190).
  Phylloquinone <=> Phylloquinol. Phylloquinone + NADH + H+ <=> Phylloquinol + NAD+ (R03816, EC 1.6.5.2). Catalysed by NAD(P)H dehydrogenase (quinone): HF650_02185, HF650_19135; NAD(P)H dehydrogenase (quinone): wrbA; NAD(P)H dehydrogenase (quinone): HF650_02850.
  2',3'-Cyclic CMP <=> 3'-CMP. 2',3'-Cyclic CMP + H2O <=> 3'-CMP (R03929, EC 3.1.4.16). Catalysed by 2',3'-cyclic-nucleotide 2'-phosphodiesterase / 3'-nucleotidase: HF650_02860.
  3'-CMP <=> Cytidine. 3'-CMP + H2O <=> Cytidine + Orthophosphate (R02370, EC 3.1.3.6). Catalysed by 2',3'-cyclic-nucleotide 2'-phosphodiesterase / 3'-nucleotidase: HF650_02860; 5'/3'-nucleotidase: HF650_15700, surE.
  3-Hydroxyisovaleryl-CoA <=> 3-Methylcrotonyl-CoA. 3-Hydroxyisovaleryl-CoA <=> 3-Methylcrotonyl-CoA + H2O (R04137, EC 4.2.1.17). Catalysed by 3-hydroxyacyl-CoA dehydrogenase / enoyl-CoA hydratase / 3-hydroxybutyryl-CoA epimerase: fadJ; 3-hydroxyacyl-CoA dehydrogenase / enoyl-CoA hydratase / 3-hydroxybutyryl-CoA epimerase / enoyl-CoA isomerase: fadB.
  Globoside <=> alpha-D-Galactosyl-(1->4)-beta-D-galactosyl-(1->4)-beta-D-glucosyl-(1<->1)-ceramide. alpha-D-Galactosyl-(1->4)-beta-D-galactosyl-(1->4)-beta-D-glucosyl-(1<->1)-ceramide + N-Acetyl-D-galactosamine <=> Globoside + H2O (R04184, EC 3.2.1.52). Catalysed by hexosaminidase: HF650_07200.
  alpha-D-Galactosyl-(1->4)-beta-D-galactosyl-(1->4)-beta-D-glucosyl-(1<->1)-ceramide <=> Lactosylceramide. alpha-D-Galactosyl-(1->4)-beta-D-galactosyl-(1->4)-beta-D-glucosyl-(1<->1)-ceramide + H2O <=> D-Galactose + Lactosylceramide (R03618, EC 3.2.1.22). Catalysed by alpha-galactosidase: HF650_06830.
  (2S,3S)-3-Hydroxy-2-methylbutanoyl-CoA <=> 2-Methylacetoacetyl-CoA. (2S,3S)-3-Hydroxy-2-methylbutanoyl-CoA + NAD+ <=> 2-Methylacetoacetyl-CoA + NADH + H+ (R04203, EC 1.1.1.35). Catalysed by 3-hydroxyacyl-CoA dehydrogenase / enoyl-CoA hydratase / 3-hydroxybutyryl-CoA epimerase: fadJ; 3-hydroxyacyl-CoA dehydrogenase / enoyl-CoA hydratase / 3-hydroxybutyryl-CoA epimerase / enoyl-CoA isomerase: fadB.
  (2S,3S)-3-Hydroxy-2-methylbutanoyl-CoA <=> 2-Methylbut-2-enoyl-CoA. (2S,3S)-3-Hydroxy-2-methylbutanoyl-CoA <=> 2-Methylbut-2-enoyl-CoA + H2O (R04204, EC 4.2.1.17). Catalysed by 3-hydroxyacyl-CoA dehydrogenase / enoyl-CoA hydratase / 3-hydroxybutyryl-CoA epimerase: fadJ; 3-hydroxyacyl-CoA dehydrogenase / enoyl-CoA hydratase / 3-hydroxybutyryl-CoA epimerase / enoyl-CoA isomerase: fadB.
  N-Acetyl-D-galactosaminyl-(N-acetylneuraminyl)-D-galactosyl-D-glucosylceramide <=> GM3. N-Acetyl-D-galactosaminyl-(N-acetylneuraminyl)-D-galactosyl-D-glucosylceramide + H2O <=> GM3 + N-Acetyl-D-galactosamine (R04586, EC 3.2.1.52). Catalysed by hexosaminidase: HF650_07200.
  Se-Methyl-L-selenocysteine <=> Methaneselenol. Se-Methyl-L-selenocysteine + H2O <=> Pyruvate + Ammonia + Methaneselenol (R09366, EC 4.4.1.1). Catalysed by cystathionine gamma-lyase: HF650_19645.
  L-Selenocysteine <=> L-Selenocystathionine. O-Phosphorylhomoserine + L-Selenocysteine <=> L-Selenocystathionine + Orthophosphate (R04944, EC 2.5.1.48). Catalysed by cystathionine gamma-synthase: metB.
  L-Selenocystathionine <=> Selenohomocysteine. L-Selenocystathionine + H2O <=> Selenohomocysteine + Ammonia + Pyruvate (R04941, EC 4.4.1.13). Catalysed by cysteine-S-conjugate beta-lyase: metC; cysteine-S-conjugate beta-lyase: HF650_07855, HF650_10685.
  Selenohomocysteine <=> L-Selenomethionine. Selenohomocysteine + 5-Methyltetrahydropteroyltri-L-glutamate <=> L-Selenomethionine + Tetrahydropteroyltri-L-glutamate (R09365, EC 2.1.1.13, 2.1.1.14). Catalysed by 5-methyltetrahydrofolate--homocysteine methyltransferase: metH; 5-methyltetrahydropteroyltriglutamate--homocysteine methyltransferase: HF650_16720, metE.
  L-Selenomethionine <=> Methaneselenol. L-Selenomethionine + H2O <=> Methaneselenol + Ammonia + 2-Oxobutanoate (R04770, EC 4.4.1.1). Catalysed by cystathionine gamma-lyase: HF650_19645.
  L-Selenomethionine <=> Selenomethionyl-tRNA(Met). ATP + L-Selenomethionine + tRNA(Met) <=> AMP + Diphosphate + Selenomethionyl-tRNA(Met) (R04773, EC 6.1.1.10). Catalysed by methionyl-tRNA synthetase: metG (HF650_15580).
  L-Selenocysteine <=> L-Selenocystathionine. O-Succinyl-L-homoserine + L-Selenocysteine <=> L-Selenocystathionine + Succinate (R04946, EC 2.5.1.48). Catalysed by cystathionine gamma-synthase: metB.
  GA2 <=> Lactosylceramide. GA2 + H2O <=> Lactosylceramide + N-Acetyl-D-galactosamine (R03492, EC 3.2.1.52). Catalysed by hexosaminidase: HF650_07200.
  2',3'-Cyclic GMP <=> Guanosine 3'-phosphate. 2',3'-Cyclic GMP + H2O <=> Guanosine 3'-phosphate (R05135, EC 3.1.4.16). Catalysed by 2',3'-cyclic-nucleotide 2'-phosphodiesterase / 3'-nucleotidase: HF650_02860.
  Guanosine 3'-phosphate <=> Guanosine. Guanosine 3'-phosphate + H2O <=> Guanosine + Orthophosphate (R02148, EC 3.1.3.6). Catalysed by 2',3'-cyclic-nucleotide 2'-phosphodiesterase / 3'-nucleotidase: HF650_02860; 5'/3'-nucleotidase: HF650_15700, surE.
  trans-3-Chloroallyl aldehyde <=> trans-3-Chloro-2-propene-1-ol. trans-3-Chloro-2-propene-1-ol + NAD+ <=> trans-3-Chloroallyl aldehyde + NADH + H+ (R05233, EC 1.1.1.1). Catalysed by alcohol dehydrogenase: HF650_07950, fucO; S-(hydroxymethyl)glutathione dehydrogenase / alcohol dehydrogenase: HF650_11885; acetaldehyde dehydrogenase / alcohol dehydrogenase: adhE; alcohol dehydrogenase, propanol-preferring: adhP.
  cis-3-Chloroallyl aldehyde <=> cis-3-Chloro-2-propene-1-ol. cis-3-Chloro-2-propene-1-ol + NAD+ <=> cis-3-Chloroallyl aldehyde + NADH + H+ (R05234, EC 1.1.1.1). Catalysed by alcohol dehydrogenase: HF650_07950, fucO; S-(hydroxymethyl)glutathione dehydrogenase / alcohol dehydrogenase: HF650_11885; acetaldehyde dehydrogenase / alcohol dehydrogenase: adhE; alcohol dehydrogenase, propanol-preferring: adhP.
  cis-2-Chloro-4-carboxymethylenebut-2-en-1,4-olide <=> 2-Chloromaleylacetate. cis-2-Chloro-4-carboxymethylenebut-2-en-1,4-olide + H2O <=> 2-Chloromaleylacetate (R05511, EC 3.1.1.45). Catalysed by carboxymethylenebutenolidase: HF650_23230.
  D-Galactarate <=> 5-Dehydro-4-deoxy-D-glucarate. D-Galactarate <=> 5-Dehydro-4-deoxy-D-glucarate + H2O (R05608, EC 4.2.1.42). Catalysed by galactarate dehydratase: garD (HF650_20970).
  Reduced riboflavin <=> Riboflavin. Reduced riboflavin + NADP+ <=> Riboflavin + NADPH + H+ (R05707, EC 1.5.1.41). Catalysed by NAD(P)H-flavin reductase: fre.
  D-Sorbitol <=> Sorbitol 6-phosphate. Protein N(pi)-phospho-L-histidine + D-Sorbitol <=> Protein histidine + Sorbitol 6-phosphate (R05820, EC 2.7.1.198). Catalysed by glucitol/sorbitol PTS system EIIA component: srlB (HF650_18925); glucitol/sorbitol PTS system EIIB component: HF650_18920; glucitol/sorbitol PTS system EIIC component: srlA (HF650_18915).
  Sorbitol 6-phosphate <=> D-Fructose 6-phosphate. Sorbitol 6-phosphate + NAD+ <=> D-Fructose 6-phosphate + NADH + H+ (R07133, EC 1.1.1.140). Catalysed by sorbitol-6-phosphate 2-dehydrogenase: srlD (HF650_18930).
  L-Allothreonine <=> Glycine. L-Allothreonine <=> Glycine + Acetaldehyde (R06171, EC 4.1.2.48). Catalysed by threonine aldolase: ltaE.
  1-(1-Alkenyl)-sn-glycero-3-phosphoethanolamine <=> O-1-Alk-1-enyl-2-acyl-sn-glycero-3-phosphoethanolamine. O-1-Alk-1-enyl-2-acyl-sn-glycero-3-phosphoethanolamine + H2O <=> 1-(1-Alkenyl)-sn-glycero-3-phosphoethanolamine + Carboxylate (R07379, EC 3.1.1.4). Catalysed by phospholipase A1/A2: pldA.
  (R)-Lipoate <=> Lipoyl-AMP. ATP + (R)-Lipoate <=> Diphosphate + Lipoyl-AMP (R07770, EC 6.3.1.20). Catalysed by lipoate---protein ligase: lplA.
  4-Fluoromuconolactone <=> 2-Maleylacetate. 4-Fluoromuconolactone + H2O <=> 2-Maleylacetate + Hydrofluoric acid (R08121, EC 3.1.1.45). Catalysed by carboxymethylenebutenolidase: HF650_23230.
  Reduced riboflavin <=> Riboflavin. Reduced riboflavin + NAD+ <=> Riboflavin + NADH + H+ (R09750, EC 1.5.1.41). Catalysed by NAD(P)H-flavin reductase: fre.
  Linamarin <=> Acetone cyanohydrin. Linamarin + H2O <=> Acetone cyanohydrin + beta-D-Glucose (R10040, EC 3.2.1.21). Catalysed by beta-glucosidase: bglX.
  Biotin sulfoxide <=> Biotin. Biotin sulfoxide + NADPH + H+ <=> Biotin + NADP+ + H2O (R10127, EC 1.-.-.-). Catalysed by biotin/methionine sulfoxide reductase: HF650_00940.
  L-Allothreonine <=> L-2-Amino-3-oxobutanoic acid. L-Allothreonine + NADP+ <=> L-2-Amino-3-oxobutanoic acid + NADPH + H+ (R10851, EC 1.1.1.381). Catalysed by 3-hydroxy acid dehydrogenase / malonic semialdehyde reductase: ydfG.
  (S)-2-Aminobutanoate <=> 2-Oxobutanoate. (S)-2-Aminobutanoate + 2-Oxoglutarate <=> 2-Oxobutanoate + L-Glutamate (R10991, EC 2.6.1.42). Catalysed by branched-chain amino acid aminotransferase: HF650_23540.
  (S)-2-Aminobutanoate <=> gamma-L-Glutamyl-L-2-aminobutyrate. ATP + L-Glutamate + (S)-2-Aminobutanoate <=> ADP + Orthophosphate + gamma-L-Glutamyl-L-2-aminobutyrate (R10993, EC 6.3.2.2). Catalysed by glutamate---cysteine ligase: gshA.
  gamma-L-Glutamyl-L-2-aminobutyrate <=> Ophthalmate. ATP + gamma-L-Glutamyl-L-2-aminobutyrate + Glycine <=> ADP + Orthophosphate + Ophthalmate (R10994, EC 6.3.2.3). Catalysed by glutathione synthase: gshB.
  (R)-Lipoate <=> Enzyme N6-(lipoyl)lysine. ATP + (R)-Lipoate + [Lipoyl-carrier protein]-L-lysine <=> Protein N6-(lipoyl)lysine + AMP + Diphosphate (R11143, EC 6.3.1.20). Catalysed by lipoate---protein ligase: lplA.
  Oxamate <=> Oxalate. Oxamate + H2O <=> Oxalate + Ammonia (R11617, EC 3.5.1.126). Catalysed by oxamate amidohydrolase: HF650_05015.
  H. pylori KDO2-lipid IVA <=> Stearoyl-KDO2-lipid IVA. Octadecanoyl-[acyl-carrier protein] + H. pylori KDO2-lipid IVA <=> Stearoyl-KDO2-lipid IVA + Acyl-carrier protein (R12193, EC 2.3.1.-). Catalysed by Kdo2-lipid IVA lauroyltransferase/acyltransferase: HF650_09175.
  Acyl-[acyl-carrier protein] <=> Acyl phosphate. Acyl-[acyl-carrier protein] + Orthophosphate <=> Acyl phosphate + Acyl-carrier protein (R12240, EC 2.3.1.274). Catalysed by phosphate acyltransferase: plsX (HF650_09365).
  (R)-Lipoate <=> Lipoylprotein. ATP + (R)-Lipoate + Glycine cleavage system H <=> Lipoylprotein + AMP + Diphosphate (R12433, EC 6.3.1.20). Catalysed by lipoate---protein ligase: lplA.
  Dihydrolipoate <=> Dihydrolipoyl-AMP. ATP + Dihydrolipoate <=> Dihydrolipoyl-AMP + Diphosphate (R12434). Catalysed by lipoate---protein ligase: lplA.
  Daidzin <=> Daidzein. Daidzin + H2O <=> Daidzein + beta-D-Glucose (R13051, EC 3.2.1.21). Catalysed by beta-glucosidase: bglX.
  Acyl-[acyl-carrier protein] + Malonyl-[acyl-carrier protein] <=> 3-Oxoacyl-[acyl-carrier protein] + CO2 + Acyl-carrier protein (R02768, EC 2.3.1.179, 2.3.1.41). Catalysed by 3-oxoacyl-[acyl-carrier-protein] synthase I: fabB; 3-oxoacyl-[acyl-carrier-protein] synthase II: fabF, HF650_23505.

## Other genes on the map
  cydX (HF650_07360): cytochrome bd-I oxidase subunit CydX [K00424; EC 7.1.1.7]
  atpB (HF650_24165): F0F1 ATP synthase subunit A [K02108]
  atpF (HF650_24175): F0F1 ATP synthase subunit B [K02109]
  atpE (HF650_24170): F0F1 ATP synthase subunit C [K02110]
  atpA (HF650_24185): F0F1 ATP synthase subunit alpha [K02111; EC 7.1.2.2, 7.2.2.1]
  atpD (HF650_24195): F0F1 ATP synthase subunit beta [K02112; EC 7.1.2.2, 7.2.2.1]
  atpH (HF650_24180): F0F1 ATP synthase subunit delta [K02113]
  atpC (HF650_24200): F0F1 ATP synthase subunit epsilon [K02114]
  atpG (HF650_24190): F0F1 ATP synthase subunit gamma [K02115]
  HF650_05680: cytochrome o ubiquinol oxidase subunit III [K02299]
  HF650_05675: cytochrome o ubiquinol oxidase subunit IV [K02300]
  nagB (HF650_07175): glucosamine-6-phosphate deaminase [K02564; EC 3.5.99.6]
  waaB (HF650_00625): lipopolysaccharide 1,6-galactosyltransferase [K02840; EC 2.4.1.-]
  rfaC (HF650_00660): lipopolysaccharide heptosyltransferase RfaC [K02841; EC 2.4.99.23]
  rfaF (HF650_00665): ADP-heptose--LPS heptosyltransferase RfaF [K02843; EC 2.4.99.24]
  HF650_00615: glycosyltransferase family 4 protein [K02844; EC 2.4.1.-]
  HF650_00655: O-antigen ligase family protein [K02847; EC 2.4.99.26]
  rfaP (HF650_00620): lipopolysaccharide core heptose(I) kinase RfaP [K02848; EC 2.7.1.235]
  rfaQ (HF650_00610): lipopolysaccharide core heptosyltransferase RfaQ [K02849; EC 2.4.99.25]
  rfaY (HF650_00640): lipopolysaccharide core heptose(II) kinase RfaY [K02850; EC 2.7.1.-]
  HF650_00635: lipopolysaccharide 1,2-glucosyltransferase [K03276; EC 2.4.1.-]
  HF650_00650: glycosyltransferase family 9 protein [K03277; EC 2.4.-.-]
  waaO (HF650_00630): lipopolysaccharide 3-alpha-galactosyltransferase [K03278; EC 2.4.1.44]
  HF650_04195: peptidoglycan glycosyltransferase FtsI [K03587; EC 3.4.16.4]
  mtgA (HF650_21290): monofunctional biosynthetic peptidoglycan transglycosylase [K03814; EC 2.4.99.28]
  HF650_09460: NAD(P)/FAD-dependent oxidoreductase [K03885; EC 1.6.5.9]
  mrcB (HF650_04495): bifunctional glycosyl transferase/transpeptidase [K05365; EC 2.4.99.28, 3.4.16.4]
  mrcA (HF650_22030): peptidoglycan glycosyltransferase/peptidoglycan DD-transpeptidase MrcA [K05366; EC 2.4.99.28, 3.4.16.4]
  pbpC (HF650_17590): peptidoglycan glycosyltransferase PbpC [K05367; EC 2.4.99.28]
  mrdA (HF650_07020): peptidoglycan DD-transpeptidase MrdA [K05515; EC 3.4.16.4]
  dacA (HF650_07005): D-alanyl-D-alanine carboxypeptidase DacA [K07258; EC 3.4.16.4]
  dacC (HF650_08230): serine-type D-Ala-D-Ala carboxypeptidase [K07258; EC 3.4.16.4]
  dacD (HF650_15135): serine-type D-Ala-D-Ala carboxypeptidase DacD [K07258; EC 3.4.16.4]
  dacB (HF650_21165): serine-type D-Ala-D-Ala carboxypeptidase [K07259; EC 3.4.16.4, 3.4.21.-]
  HF650_21035: SCP2 domain-containing protein [K24843]

## Modules complete in this genome
  Valine/isoleucine biosynthesis, pyruvate => valine / 2-oxobutanoate => isoleucine (M00019)
  Serine biosynthesis, glycerate-3P => serine (M00020)
  Cysteine biosynthesis, serine => cysteine (M00021)
  Shikimate pathway, phosphoenolpyruvate + erythrose-4P => chorismate (M00022)
  Tryptophan biosynthesis, chorismate => tryptophan (M00023)
  Phenylalanine biosynthesis, chorismate => phenylpyruvate => phenylalanine (M00024)
  Tyrosine biosynthesis, chorismate => HPP => tyrosine (M00025)
  Riboflavin biosynthesis, plants and bacteria, GTP => riboflavin/FMN/FAD (M00125)
  Tetrahydrofolate biosynthesis, GTP => THF (M00126)
  Fumarate reductase, prokaryotes (M00150)
  C10-C20 isoprenoid biosynthesis, bacteria (M00364)
  Histidine biosynthesis, PRPP => histidine (M00026)
  Ornithine biosynthesis, glutamate => ornithine (M00028)
  Thiamine biosynthesis, prokaryotes, AIR (+ DXP/tyrosine) => TMP/TPP (M00127)
  De novo purine biosynthesis, PRPP + glutamine => IMP (M00048)
  Adenine ribonucleotide biosynthesis, IMP => ADP,ATP (M00049)
  Guanine ribonucleotide biosynthesis, IMP => GDP,GTP (M00050)
  De novo pyrimidine biosynthesis, glutamine (+ PRPP) => UMP (M00051)
  Pyrimidine ribonucleotide biosynthesis, UMP => UDP/UTP,CDP/CTP (M00052)
  Deoxyribonucleotide biosynthesis, ADP/GDP/CDP/UDP => dATP/dGTP/dCTP/dUTP (M00053)
  Methionine salvage pathway (M00034)
  beta-Oxidation, acyl-CoA synthesis (M00086)
  KDO2-lipid A biosynthesis, Raetz pathway, LpxL-LpxM type (M00060)
  Glucuronate degradation, glucuronate => pyruvate + glyceraldehyde-3P (M00061)
  CMP-KDO biosynthesis, ribulose-5P => CMP-KDO (M00063)
  ADP-LDmanHep biosynthesis, sedoheptulose-7P => ADP-LDmanHep (M00064)
  Cytochrome bd ubiquinol oxidase (M00153)
  Histidine degradation, histidine => N-formiminoglutamate => glutamate (M00045)
  NADH:quinone oxidoreductase, prokaryotes (M00144)
  Succinate dehydrogenase, prokaryotes (M00149)
  Citrate cycle, first carbon oxidation, oxaloacetate => 2-oxoglutarate (M00010)
  Citrate cycle, second carbon oxidation, 2-oxoglutarate => oxaloacetate (M00011)
  Glyoxylate cycle (M00012)
  Glycolysis, core module involving three-carbon compounds (M00002)
  Gluconeogenesis, oxaloacetate => fructose-6P (M00003)
  Pentose phosphate pathway (Pentose phosphate cycle) (M00004)
  PRPP biosynthesis, ribose-5P => PRPP (M00005)
  Pentose phosphate pathway, oxidative phase, glucose-6P => ribulose-5P (M00006)
  Glycolysis (Embden-Meyerhof pathway), glucose => pyruvate (M00001)
  NAD biosynthesis, aspartate => quinolinate => NAD (M00115)
  Menaquinone biosynthesis, chorismate (+ polyprenyl-PP) => menaquinol (M00116)
  Ubiquinone biosynthesis, prokaryotes, chorismate (+ polyprenyl-PP) => ubiquinol (M00117)
  Glutathione biosynthesis, glutamate => glutathione (M00118)
  Pantothenate biosynthesis, valine/L-aspartate => pantothenate (M00119)
  Pentose phosphate pathway, non-oxidative phase, fructose-6P => ribose-5P (M00007)
  Entner-Doudoroff pathway, glucose-6P => glyceraldehyde-3P + pyruvate (M00008)
  Citrate cycle (TCA cycle, Krebs cycle) (M00009)
  Proline biosynthesis, glutamate => proline (M00015)
  Lysine biosynthesis, succinyl-DAP pathway, aspartate => lysine (M00016)
  Methionine biosynthesis, aspartate => homoserine => methionine (M00017)
  Threonine biosynthesis, aspartate => homoserine => threonine (M00018)
  Coenzyme A biosynthesis, pantothenate => CoA (M00120)
  Heme biosynthesis, plants and bacteria, glutamate => heme (M00121)
  Biotin biosynthesis, pimeloyl-ACP/CoA => biotin (M00123)
  Pyridoxal phosphate biosynthesis, erythrose-4P => pyridoxal-P (M00124)
  C5 isoprenoid biosynthesis, non-mevalonate pathway (M00096)
  Lycopene biosynthesis, geranylgeranyl-PP => lycopene (M00097)
  Assimilatory sulfate reduction, sulfate => H2S (M00176)
  UDP-Glc biosynthesis, Glc => UDP-Glc (M00549)
  Galactonate degradation, De Ley-Doudoroff pathway, galactonate => glycerate-3P (M00552)
  Betaine biosynthesis, choline => betaine (M00555)
  Glycine cleavage system (M00621)
  Galactose degradation, Leloir pathway, galactose => alpha-D-glucose-1P (M00632)
  Und-P-alpha-L-Ara4N biosynthesis, UDP-Glc => UDP-L-Ara4FN => Und-P-alpha-L-Ara4N (M00761)
  Cytochrome o ubiquinol oxidase (M00417)
  Assimilatory nitrate reduction, nitrate => ammonia (M00531)
  UDP-Gal biosynthesis, Gal => UDP-Gal (M00554)
  Dissimilatory nitrate reduction, nitrate => ammonia (M00530)
  Trehalose biosynthesis, D-glucose-1P => trehalose (M00565)
  Isoleucine biosynthesis, threonine => 2-oxobutanoate => isoleucine (M00570)
  Pimeloyl-ACP biosynthesis, BioC-BioH pathway, malonyl-ACP => pimeloyl-ACP (M00572)
  Galacturonate degradation, bacteria, galacturonate => pyruvate + glyceraldehyde-3P (M00631)
  F-type ATPase, prokaryotes and chloroplasts (M00157)
  Phosphate acetyltransferase-acetate kinase pathway, acetyl-CoA => acetate (M00579)
  Leucine biosynthesis, 2-oxoisovalerate => 2-oxoisocaproate (M00432)
  Fatty acid biosynthesis, initiation (M00082)
  Fatty acid biosynthesis, elongation (M00083)
  CAM (Crassulacean acid metabolism), dark (M00168)
  Pyruvate oxidation, pyruvate => acetyl-CoA (M00307)
  beta-Oxidation (M00087)
  Phosphatidylethanolamine (PE) biosynthesis, PA => PS => PE (M00093)
  Arginine biosynthesis, ornithine => arginine (M00844)
  Siroheme biosynthesis, glutamyl-tRNA => siroheme (M00846)
  Glycogen degradation, glycogen => glucose-6P (M00855)
  dTDP-L-Rha biosynthesis, Glc-1P => dTDP-L-Rha (M00793)
  Glycogen biosynthesis, glucose-1P => glycogen/starch (M00854)
  Arginine succinyltransferase pathway, arginine => glutamate (M00879)
  Lipoic acid biosynthesis, plants and bacteria, octanoyl-ACP => dihydrolipoyl-E2/H (M00881)
  Molybdenum cofactor biosynthesis, GTP => molybdenum cofactor (M00880)
  Pyrimidine deoxyribonucleotide biosynthesis, UDP => dTTP (M00938)
  Proline degradation, proline => glutamate (M00970)
  UDP-GlcNAc biosynthesis, prokaryotes, Fru-6P => UDP-GlcNAc (M00909)
  Adenine ribonucleotide degradation, AMP => Urate (M00958)
  Thiamine salvage pathway, HMP/HET => TMP (M00899)
  Ubiquinone biosynthesis, O2-independent, prokaryotes, chorismate (+ polyprenyl-PP) => ubiquinol (M00989)
  UDP-MurNAc biosynthesis, Fru-6P => UDP-MurNAc (M00995)
  GDP-L-Fuc biosynthesis, GDP-Man => GDP-L-Fuc (M01016)
  PreQ1 biosynthesis, GTP => 7-Aminomethyl-7-deazaguanine (M00988)
  UDP-ManNAcA biosynthesis, UDP-GlcNAc => UDP-ManNAcA (M01014)
  dTDP-D-Fuc4NAc biosynthesis, Glc-1P => dTDP-D-Fuc4NAc (M01025)
  Zeaxanthin biosynthesis, lycopene => beta-carotene => zeaxanthin (M01045)
  GDP-Man biosynthesis, Fru-6P => GDP-Man (M01000)
